Biosynthesis of ansamycins in Weeksella virosa (strain ATCC 43766 / DSM 16922 / JCM 21250 / NBRC 16016 / NCTC 11634 / CL345/78)
Subsystem of Path2Models BMID000000140439, a genome-scale metabolic model of Weeksella virosa (strain ATCC 43766 / DSM 16922 / JCM 21250 / NBRC 16016 / NCTC 11634 / CL345/78). It holds 1 reaction and 2 genes.
The model assigns no subsystems; reactions are grouped by the KEGG pathway of their KEGG reaction, so a group may be only a fragment of its pathway. Arrows are two-way because the pipeline did not curate directions.

1. sedoheptulose-7-phosphate:D-glyceraldehyde-3-phosphate glycolaldehydetransferase, EC 2.2.1.-, 2.2.1.1
   sedoheptulose 7-phosphate(2-) + 1-deoxy-1-imino-D-erythrose 4-phosphate <=> 3-amino-3-deoxy-D-fructose 6-phosphate + D-ribose 5-phosphate  (intracellular)
   Genes: Weevi_0544 or Weevi_0546

Genes: Weevi_0544, Weevi_0546